One subsystem of Escherichia coli str. K-12 substr. MG1655 (NBISweden/workshop_omics_integration), a genome-scale metabolic model of Escherichia coli str. K-12 substr. MG1655: 38 reactions and 29 genes.

1. D-alanine-D-alanine dipeptidase, EC 3.4.13.22
   D-Alanyl-D-alanine + H2O -> 2 D-Alanine  (cytosol)
   Genes: ddpX [b1488]

2. Murein D,D-endopeptidase (murein3px4p) (periplasm)
   H2O + Two disacharide linked murein units, tripeptide crosslinked tetrapeptide (A2pm->D-ala) (middle of chain) -> Two linked disacharide tetrapeptide and tripeptide murein units (uncrosslinked, middle of chain)  (periplasm)
   Genes: mepA [b2328] or dacB [b3182] or pbpG [b2134]

3. Murein lytic transglycosylase (murein4p3p) (periplasm)
   Two linked disacharide tetrapeptide and tripeptide murein units (uncrosslinked, middle of chain) -> N-Acetyl-D-glucosamine(anhydrous)N-Acetylmuramyl-tripeptide + N-Acetyl-D-glucosamine(anhydrous)N-Acetylmuramyl-tetrapeptide  (periplasm)
   Genes: mltA [b2813] or mltC [b2963] or emtA [b1193] or mltF [b2558] or slt [b4392] or mltB [b2701]

4. N-Acetyl-D-glucosamine(anhydrous)N-Acetylmuramyl-tripeptide amidase (periplasm)
   N-Acetyl-D-glucosamine(anhydrous)N-Acetylmuramyl-tripeptide + H2O -> L-alanine-D-glutamate-meso-2,6-diaminoheptanedioate + N-Acetyl-D-glucosamine(anhydrous)N-Acetylmuramic acid  (periplasm)
   Genes: amiC [b2817] or amiA [b2435] or amiB [b4169]

5. Tripeptide (LalaDgluMdap) transport via ABC system (periplasm)
   L-alanine-D-glutamate-meso-2,6-diaminoheptanedioate [periplasm] + ATP [cytosol] + H2O [cytosol] -> L-alanine-D-glutamate-meso-2,6-diaminoheptanedioate [cytosol] + ADP [cytosol] + H+ [cytosol] + Phosphate [cytosol]
   Genes: oppD [b1246] and oppB [b1244] and mppA [b1329] and oppC [b1245] and oppF [b1247]

6. L-alanyl-gamma-D-glutamyl-meso-diaminopimelate hydrolase
   L-alanine-D-glutamate-meso-2,6-diaminoheptanedioate + H2O -> Meso-2,6-Diaminoheptanedioate + L-alanine-D-glutamate  (cytosol)
   Genes: mpaA [b1326]

7. L-alanyl-gamma-glutamate epimerase, EC 5.1.1.20
   L-alanine-D-glutamate <-> L-alanine-L-glutamate  (cytosol)
   Genes: ycjG [b1325]

8. L-alanyl-gamma-L-glutamate peptidase, EC 3.4.13.18
   L-alanine-L-glutamate + H2O -> L-Alanine + L-Glutamate  (cytosol)
   Genes: pepD [b0237]

9. UDP-N-acetylmuramate:L-alanyl-gamma-D-glutamyl-meso-diaminopimelate ligase
   L-alanine-D-glutamate-meso-2,6-diaminoheptanedioate + ATP + UDP-N-acetylmuramate -> ADP + H+ + Phosphate + UDP-N-acetylmuramoyl-L-alanyl-D-gamma-glutamyl-meso-2,6-diaminopimelate  (cytosol)
   Genes: mpl [b4233]

10. GlcNAc-anhMurNAc transport in via proton symport (periplasm)
   N-Acetyl-D-glucosamine(anhydrous)N-Acetylmuramic acid [periplasm] + H+ [periplasm] -> N-Acetyl-D-glucosamine(anhydrous)N-Acetylmuramic acid [cytosol] + H+ [cytosol]
   Genes: ampG [b0433]

11. N-Acetyl-D-glucosamine(anhydrous)N-Acetylmuramyl beta -1,4-N-acetylglucosaminidase
   N-Acetyl-D-glucosamine(anhydrous)N-Acetylmuramic acid + H2O -> N-Acetyl-D-glucosamine + 1,6-anhydrous-N-Acetylmuramate  (cytosol)
   Genes: nagZ [b1107]

12. N-acetylglucosamine kinase, EC 2.7.1.59
   N-Acetyl-D-glucosamine + ATP -> N-Acetyl-D-glucosamine 6-phosphate + ADP + H+  (cytosol)
   Genes: nagK [b1119]

13. 1,6-anhydrous-N-Acetylmuramate kinase
   1,6-anhydrous-N-Acetylmuramate + ATP + H2O -> N-acetylmuramate 6-phosphate + ADP + H+  (cytosol)
   Genes: anmK [b1640]

14. GlcNAc-anhMurNAc tripeptide transport in via proton symport (periplasm)
   N-Acetyl-D-glucosamine(anhydrous)N-Acetylmuramyl-tripeptide [periplasm] + H+ [periplasm] -> N-Acetyl-D-glucosamine(anhydrous)N-Acetylmuramyl-tripeptide [cytosol] + H+ [cytosol]
   Genes: ampG [b0433]

15. N-Acetyl-D-glucosamine(anhydrous)N-Acetylmuramyl-tripeptide amidase
   N-Acetyl-D-glucosamine(anhydrous)N-Acetylmuramyl-tripeptide + H2O -> L-alanine-D-glutamate-meso-2,6-diaminoheptanedioate + N-Acetyl-D-glucosamine(anhydrous)N-Acetylmuramic acid  (cytosol)
   Genes: ampD [b0110]

16. N-Acetyl-D-glucosamine(anhydrous)N-Acetylmuramyl-tripeptide beta -1,4-N-acetylglucosaminidase
   N-Acetyl-D-glucosamine(anhydrous)N-Acetylmuramyl-tripeptide + H2O -> N-Acetyl-D-glucosamine + 1,6-anhydrous-N-Acetylmuramyl-tripeptide  (cytosol)
   Genes: nagZ [b1107]

17. Anhydrous-N-Acetylmuramyl-tripeptide amidase
   1,6-anhydrous-N-Acetylmuramyl-tripeptide + H2O -> L-alanine-D-glutamate-meso-2,6-diaminoheptanedioate + 1,6-anhydrous-N-Acetylmuramate  (cytosol)
   Genes: ampD [b0110]

18. N-Acetyl-D-glucosamine(anhydrous)N-Acetylmuramyl-tetrapeptide amidase (periplasm)
   N-Acetyl-D-glucosamine(anhydrous)N-Acetylmuramyl-tetrapeptide + H2O -> L-alanine-D-glutamate-meso-2,6-diaminoheptanedioate-D-alanine + N-Acetyl-D-glucosamine(anhydrous)N-Acetylmuramic acid  (periplasm)
   Genes: amiC [b2817] or amiA [b2435] or amiB [b4169]

19. Tetrapeptide L,D-carboxypeptidase (periplasm)
   L-alanine-D-glutamate-meso-2,6-diaminoheptanedioate-D-alanine + H2O -> L-alanine-D-glutamate-meso-2,6-diaminoheptanedioate + D-Alanine  (periplasm)

20. Tetrapeptide (LalaDgluMdapDala) transport via ABC system (periplasm)
   L-alanine-D-glutamate-meso-2,6-diaminoheptanedioate-D-alanine [periplasm] + ATP [cytosol] + H2O [cytosol] -> L-alanine-D-glutamate-meso-2,6-diaminoheptanedioate-D-alanine [cytosol] + ADP [cytosol] + H+ [cytosol] + Phosphate [cytosol]
   Genes: oppD [b1246] and oppB [b1244] and oppA [b1243] and oppC [b1245] and oppF [b1247]

21. Tetrapeptide L,D-carboxypeptidase
   L-alanine-D-glutamate-meso-2,6-diaminoheptanedioate-D-alanine + H2O -> L-alanine-D-glutamate-meso-2,6-diaminoheptanedioate + D-Alanine  (cytosol)
   Genes: ldcA [b1192]

22. UDP-N-acetylmuramate:L-alanyl-gamma-D-glutamyl-meso-diaminopimelate-D-alanine ligase
   L-alanine-D-glutamate-meso-2,6-diaminoheptanedioate-D-alanine + ATP + UDP-N-acetylmuramate -> ADP + H+ + Phosphate + UDP-N-acetylmuramoyl-L-alanyl-D-gamma-glutamyl-meso-2,6-diaminopimelate-D-alanine  (cytosol)
   Genes: mpl [b4233]

23. UDP-N-acetylmuramoyl-L-alanyl-D-gamma-glutamyl-meso-2,6-diaminopimelate-D-alanine L,D-carboxypeptidase
   H2O + UDP-N-acetylmuramoyl-L-alanyl-D-gamma-glutamyl-meso-2,6-diaminopimelate-D-alanine -> D-Alanine + UDP-N-acetylmuramoyl-L-alanyl-D-gamma-glutamyl-meso-2,6-diaminopimelate  (cytosol)
   Genes: ldcA [b1192]

24. N-Acetyl-D-glucosamine(anhydrous)N-Acetylmuramyl-tetrapeptide L,D-carboxypeptidase (periplasmic)
   N-Acetyl-D-glucosamine(anhydrous)N-Acetylmuramyl-tetrapeptide + H2O -> D-Alanine + N-Acetyl-D-glucosamine(anhydrous)N-Acetylmuramyl-tripeptide  (periplasm)

25. GlcNAc-anhMurNAc tetrapeptide transport in via proton symport (periplasm)
   N-Acetyl-D-glucosamine(anhydrous)N-Acetylmuramyl-tetrapeptide [periplasm] + H+ [periplasm] -> N-Acetyl-D-glucosamine(anhydrous)N-Acetylmuramyl-tetrapeptide [cytosol] + H+ [cytosol]
   Genes: ampG [b0433]

26. N-Acetyl-D-glucosamine(anhydrous)N-Acetylmuramyl-tetrapeptide amidase
   N-Acetyl-D-glucosamine(anhydrous)N-Acetylmuramyl-tetrapeptide + H2O -> L-alanine-D-glutamate-meso-2,6-diaminoheptanedioate-D-alanine + N-Acetyl-D-glucosamine(anhydrous)N-Acetylmuramic acid  (cytosol)
   Genes: ampD [b0110]

27. N-Acetyl-D-glucosamine(anhydrous)N-Acetylmuramyl-tetrapeptide L,D-carboxypeptidase
   N-Acetyl-D-glucosamine(anhydrous)N-Acetylmuramyl-tetrapeptide + H2O -> D-Alanine + N-Acetyl-D-glucosamine(anhydrous)N-Acetylmuramyl-tripeptide  (cytosol)
   Genes: ldcA [b1192]

28. N-Acetyl-D-glucosamine(anhydrous)N-Acetylmuramyl-tetrapeptide beta -1,4-N-acetylglucosaminidase
   N-Acetyl-D-glucosamine(anhydrous)N-Acetylmuramyl-tetrapeptide + H2O -> N-Acetyl-D-glucosamine + 1,6-anhydrous-N-Acetylmuramyl-tetrapeptide  (cytosol)
   Genes: nagZ [b1107]

29. Anhydrous-N-Acetylmuramyl-tetrapeptide amidase
   1,6-anhydrous-N-Acetylmuramyl-tetrapeptide + H2O -> L-alanine-D-glutamate-meso-2,6-diaminoheptanedioate-D-alanine + 1,6-anhydrous-N-Acetylmuramate  (cytosol)
   Genes: ampD [b0110]

30. Anhydrous-N-Acetylmuramyl-tetrapeptide L,D-carboxypeptidase
   1,6-anhydrous-N-Acetylmuramyl-tetrapeptide + H2O -> D-Alanine + 1,6-anhydrous-N-Acetylmuramyl-tripeptide  (cytosol)
   Genes: ldcA [b1192]

31. Murein D,D-endopeptidase (murein5px4p) (periplasm)
   H2O + Two disacharide linked murein units, pentapeptide crosslinked tetrapeptide (A2pm->D-ala) (middle of chain) -> Two linked disacharide pentapeptide and tetrapeptide murein units (uncrosslinked, middle of chain)  (periplasm)
   Genes: mepA [b2328] or dacB [b3182] or pbpG [b2134]

32. Murein D,D-endopeptidase (murein4px4px4p) (periplasm)
   H2O + Three disacharide linked murein units (tetrapeptide crosslinked tetrapeptide (A2pm->D-ala) & tetrapeptide corsslinked tetrapeptide (A2pm->D-ala)) (middle of chain) -> Three disacharide linked murein units (tetrapeptide crosslinked tetrapeptide (A2pm->D-ala), one uncrosslinked tetrapaptide) (middle of chain)  (periplasm)
   Genes: mepA [b2328] or dacB [b3182] or pbpG [b2134]

33. Murein lytic transglycosylase (murein4px4p4p) (periplasm)
   Three disacharide linked murein units (tetrapeptide crosslinked tetrapeptide (A2pm->D-ala), one uncrosslinked tetrapaptide) (middle of chain) -> N-Acetyl-D-glucosamine(anhydrous)N-Acetylmuramyl-tetrapeptide + Two disacharide linked murein units, tetrapeptide corsslinked tetrapeptide (A2pm->D-ala) (middle of chain)  (periplasm)
   Genes: slt [b4392] or mltC [b2963] or mltB [b2701] or emtA [b1193] or mltF [b2558] or mltA [b2813]

34. Murein D,D-endopeptidase (murein4px4p) (periplasm)
   H2O + Two disacharide linked murein units, tetrapeptide corsslinked tetrapeptide (A2pm->D-ala) (middle of chain) -> Two linked disacharide tetrapeptide murein units (uncrosslinked, middle of chain)  (periplasm)
   Genes: mepA [b2328] or dacB [b3182] or pbpG [b2134]

35. Murein lytic transglycosylase (murein4p4p) (periplasm)
   Two linked disacharide tetrapeptide murein units (uncrosslinked, middle of chain) -> 2 N-Acetyl-D-glucosamine(anhydrous)N-Acetylmuramyl-tetrapeptide  (periplasm)
   Genes: mltB [b2701] or slt [b4392] or mltF [b2558] or mltC [b2963] or mltA [b2813] or emtA [b1193]

36. Murein L,D-endopeptidase (murein3px3p) (periplasm)
   H2O + Two disacharide linked murein units, tripeptide crosslinked tripeptide (A2pm->A2pm) (middle of chain) -> Two linked disacharide tripeptide murein units (uncrosslinked, middle of chain)  (periplasm)

37. Murein lytic transglycosylase (murein3p3p) (periplasm)
   Two linked disacharide tripeptide murein units (uncrosslinked, middle of chain) -> 2 N-Acetyl-D-glucosamine(anhydrous)N-Acetylmuramyl-tripeptide  (periplasm)
   Genes: mltA [b2813] or mltF [b2558] or emtA [b1193] or mltC [b2963] or slt [b4392] or mltB [b2701]

38. Murein L,D-endopeptidase (murein5px3p) (periplasm)
   H2O + Two disacharide linked murein units, pentapeptide corsslinked tripeptide (A2pm->A2pm) (middle of chain) -> Two linked disacharide pentapeptide and tripeptide murein units (uncrosslinked, middle of chain)  (periplasm)

Genes: oppD, oppB, mppA, oppC, oppF, ldcA, oppA, nagK, ampD, amiC, amiA, amiB, nagZ, ampG, ddpX, ycjG, anmK, mpaA, pepD, mepA, dacB, pbpG, mltB, slt, mltF, mltC, mltA, emtA, mpl

Subsystem: Murein Recycling